Cardiolipin Biosynthesis CL(20:4(5Z,8Z,11Z,14Z)/22:5(4Z,7Z,10Z,13Z,16Z)/22:5(7Z,10Z,13Z,16Z,19Z)/18:0) (SMP0029754, PW030631)

Organism: Homo sapiens
Category: Metabolic

Description
Cardiolipin (CL) is an important component of the inner mitochondrial membrane where it constitutes about 20% of the total lipid composition. It is essential for the optimal function of numerous enzymes that are involved in mitochondrial energy metabolism. (Wikipedia) Cardiolipin biosynthesis occurs mainly in the mitochondria, but there also exists an alternative synthesis route for CDP-diacylglycerol that takes place in the endoplasmic reticulum. This second route may supplement this pathway. All membrane-localized enzymes are coloured dark green in the image. First, dihydroxyacetone phosphate (or glycerone phosphate) from glycolysis is used by the cytosolic enzyme glycerol-3-phosphate dehydrogenase [NAD(+)] to synthesize sn-glycerol 3-phosphate. Second, the mitochondrial outer membrane enzyme glycerol-3-phosphate acyltransferase esterifies an acyl-group to the sn-1 position of sn-glycerol 3-phosphate to form 1-acyl-sn-glycerol 3-phosphate (lysophosphatidic acid or LPA). Third, the enzyme 1-acyl-sn-glycerol-3-phosphate acyltransferase converts LPA into phosphatidic acid (PA or 1,2-diacyl-sn-glycerol 3-phosphate) by esterifying an acyl-group to the sn-2 position of the glycerol backbone. PA is then transferred to the inner mitochondrial membrane to continue cardiolipin synthesis. Fourth, magnesium-dependent phosphatidate cytidylyltransferase catalyzes the conversion of PA into CDP-diacylglycerol. Fifth, CDP-diacylglycerol--glycerol-3-phosphate 3-phosphatidyltransferase synthesizes phosphatidylglycerophosphate (PGP). Sixth, phosphatidylglycerophosphatase and protein-tyrosine phosphatase dephosphorylates PGP to form phosphatidylglycerol (PG). Last, cardiolipin synthase catalyzes the synthesis of cardiolipin by transferring a phosphatidyl group from a second CDP-diacylglycerol to PG. It requires a divalent metal cation cofactor.

Reactions
1. NADH + Dihydroxyacetone phosphate + Hydrogen Ion => NAD + Glycerol 3-phosphate; catalysed by Glycerol-3-phosphate dehydrogenase [NAD(+)], cytoplasmic (GPD1)
2. Arachidonyl-CoA + Glycerol 3-phosphate => Coenzyme A + LPA(20:4(5Z,8Z,11Z,14Z)/0:0); catalysed by Glycerol-3-phosphate acyltransferase 1, mitochondrial (GPAM)
3. Osbondoyl-CoA + LPA(20:4(5Z,8Z,11Z,14Z)/0:0) => Coenzyme A + PA(20:4(5Z,8Z,11Z,14Z)/22:5(4Z,7Z,10Z,13Z,16Z)); catalysed by 1-acyl-sn-glycerol-3-phosphate acyltransferase epsilon (AGPAT5)
4. Cytidine triphosphate + PA(20:4(5Z,8Z,11Z,14Z)/22:5(4Z,7Z,10Z,13Z,16Z)) => Pyrophosphate + CDP-DG(20:4(5Z,8Z,11Z,14Z)/22:5(4Z,7Z,10Z,13Z,16Z)); catalysed by Phosphatidate cytidylyltransferase 2 (CDS2); EC 2.7.7.41
5. Glycerol 3-phosphate + CDP-DG(20:4(5Z,8Z,11Z,14Z)/22:5(4Z,7Z,10Z,13Z,16Z)) => Cytidine monophosphate + PGP(20:4(5Z,8Z,11Z,14Z)/22:5(4Z,7Z,10Z,13Z,16Z)); catalysed by CDP-diacylglycerol--glycerol-3-phosphate 3-phosphatidyltransferase, mitochondrial (PGS1); EC 2.7.8.5
6. Water + PGP(20:4(5Z,8Z,11Z,14Z)/22:5(4Z,7Z,10Z,13Z,16Z)) => PG(20:4(5Z,8Z,11Z,14Z)/22:5(4Z,7Z,10Z,13Z,16Z)) + Phosphate; catalysed by Phosphatidylglycerophosphatase and protein-tyrosine phosphatase 1 (PTPMT1)
7. PG(20:4(5Z,8Z,11Z,14Z)/22:5(4Z,7Z,10Z,13Z,16Z)) + CDP-DG(22:5(7Z,10Z,13Z,16Z,19Z)/18:0) => Cytidine monophosphate + CL(20:4(5Z,8Z,11Z,14Z)/22:5(4Z,7Z,10Z,13Z,16Z)/22:5(7Z,10Z,13Z,16Z,19Z)/18:0); catalysed by Cardiolipin synthase (CRLS1)

Linked pathways
Glycolysis via Dihydroxyacetone phosphate

Proteins
Phosphatidate cytidylyltransferase 2 (CDS2, O95674); Cardiolipin synthase (CRLS1, Q9UJA2); CDP-diacylglycerol--glycerol-3-phosphate 3-phosphatidyltransferase, mitochondrial (PGS1, Q32NB8); Glycerol-3-phosphate acyltransferase 1, mitochondrial (GPAM, Q9HCL2); Glycerol-3-phosphate dehydrogenase [NAD(+)], cytoplasmic (GPD1, P21695); Phosphatidylglycerophosphatase and protein-tyrosine phosphatase 1 (PTPMT1, Q8WUK0); 1-acyl-sn-glycerol-3-phosphate acyltransferase epsilon (AGPAT5, Q9NUQ2)

Metabolites
Arachidonyl-CoA; CDP-DG(20:4(5Z,8Z,11Z,14Z)/22:5(4Z,7Z,10Z,13Z,16Z)); CDP-DG(22:5(7Z,10Z,13Z,16Z,19Z)/18:0); CL(20:4(5Z,8Z,11Z,14Z)/22:5(4Z,7Z,10Z,13Z,16Z)/22:5(7Z,10Z,13Z,16Z,19Z)/18:0); Coenzyme A; Cytidine monophosphate; Cytidine triphosphate; Dihydroxyacetone phosphate; Glycerol 3-phosphate; Hydrogen Ion; LPA(20:4(5Z,8Z,11Z,14Z)/0:0); NAD; NADH; Osbondoyl-CoA; PA(20:4(5Z,8Z,11Z,14Z)/22:5(4Z,7Z,10Z,13Z,16Z)); PG(20:4(5Z,8Z,11Z,14Z)/22:5(4Z,7Z,10Z,13Z,16Z)); PGP(20:4(5Z,8Z,11Z,14Z)/22:5(4Z,7Z,10Z,13Z,16Z)); Phosphate; Pyrophosphate; Water

References
PMID 16678169, PMID 21173190, PMID 22409430, PMID 18238778, PMID 16460752, PMID 24549054, PMID 7772607, PMID 14702039, PMID 17974005